One subsystem of Path2Models BMID000000141484, a genome-scale metabolic model of Sulfolobus acidocaldarius (strain ATCC 33909 / DSM 639 / JCM 8929 / NBRC 15157 / NCIMB 11770): 1 reaction and 2 genes.
The model assigns no subsystems; reactions are grouped by the KEGG pathway of their KEGG reaction, so a group may be only a fragment of its pathway. Arrows are two-way because the pipeline did not curate directions.

1. Penicillin amidohydrolase, EC 3.5.1.11
   H2O + penicillin ⇌ 6-aminopenicillanic acid zwitterion + fatty acid anion  (intracellular)
   Genes: SACI_RS08500 [Saci_1777] or MetaCyc_GH9J_1746_MONOMER

Subsystem: Penicillin and cephalosporin biosynthesis